A KEGG organism pathway
Organism: Akanthomyces muscarius (Eukaryotes > Fungi > Ascomycetes > Sordariomycetes) (part 1 of 9)
Derived from the reference map by orthology, which does not show that the pathway is active here.

Reaction sequence 1
1) Acetyl-[acyl-carrier protein] + Malonyl-[acyl-carrier protein] <=> Acetoacetyl-[acp]. Acetyl-[acyl-carrier protein] + Malonyl-[acyl-carrier protein] <=> Acetoacetyl-[acp] + CO2 + Acyl-carrier protein (R04355, EC 2.3.1.179, 2.3.1.86). Catalysed by fatty acid synthase subunit alpha, fungi type: LMH87_006936; 3-oxoacyl-[acyl-carrier-protein] synthase II: LMH87_003567.
2) Acetoacetyl-[acp] <=> (3R)-3-Hydroxybutanoyl-[acyl-carrier protein]. (3R)-3-Hydroxybutanoyl-[acyl-carrier protein] + NADP+ <=> Acetoacetyl-[acp] + NADPH + H+ (R04533, EC 1.1.1.100, 2.3.1.86, 1.1.1.-). Catalysed by 3-oxoacyl-[acyl-carrier protein] reductase: LMH87_001153, LMH87_003394, LMH87_004478; fatty acid synthase subunit alpha, fungi type: LMH87_006936; carbonyl reductase 4 / 3-oxoacyl-[acyl-carrier protein] reductase beta subunit: LMH87_000459.
3) (3R)-3-Hydroxybutanoyl-[acyl-carrier protein] <=> But-2-enoyl-[acyl-carrier protein]. (3R)-3-Hydroxybutanoyl-[acyl-carrier protein] <=> But-2-enoyl-[acyl-carrier protein] + H2O (R04428, EC 2.3.1.86). Catalysed by fatty acid synthase subunit beta, fungi type: LMH87_006937.
4) But-2-enoyl-[acyl-carrier protein] <=> Butyryl-[acp]. Butyryl-[acp] + NADP+ <=> But-2-enoyl-[acyl-carrier protein] + NADPH + H+ (R04430, EC 2.3.1.86, 1.3.1.-). Catalysed by fatty acid synthase subunit beta, fungi type: LMH87_006937; mitochondrial enoyl-[acyl-carrier protein] reductase / trans-2-enoyl-CoA reductase: LMH87_002240.
5) Butyryl-[acp] + Malonyl-[acyl-carrier protein] <=> 3-Oxohexanoyl-[acp]. Butyryl-[acp] + Malonyl-[acyl-carrier protein] <=> 3-Oxohexanoyl-[acp] + CO2 + Acyl-carrier protein (R04952, EC 2.3.1.179, 2.3.1.86). Catalysed by fatty acid synthase subunit alpha, fungi type: LMH87_006936; 3-oxoacyl-[acyl-carrier-protein] synthase II: LMH87_003567.
6) 3-Oxohexanoyl-[acp] <=> (3R)-3-Hydroxyhexanoyl-[acyl-carrier protein]. (3R)-3-Hydroxyhexanoyl-[acyl-carrier protein] + NADP+ <=> 3-Oxohexanoyl-[acp] + NADPH + H+ (R04953, EC 1.1.1.100, 2.3.1.86, 1.1.1.-). Catalysed by 3-oxoacyl-[acyl-carrier protein] reductase: LMH87_001153, LMH87_003394, LMH87_004478; fatty acid synthase subunit alpha, fungi type: LMH87_006936; carbonyl reductase 4 / 3-oxoacyl-[acyl-carrier protein] reductase beta subunit: LMH87_000459.
7) (3R)-3-Hydroxyhexanoyl-[acyl-carrier protein] <=> trans-Hex-2-enoyl-[acp]. (3R)-3-Hydroxyhexanoyl-[acyl-carrier protein] <=> trans-Hex-2-enoyl-[acp] + H2O (R04954, EC 2.3.1.86). Catalysed by fatty acid synthase subunit beta, fungi type: LMH87_006937.
8) trans-Hex-2-enoyl-[acp] <=> Hexanoyl-[acp]. Hexanoyl-[acp] + NADP+ <=> trans-Hex-2-enoyl-[acp] + NADPH + H+ (R04956, EC 2.3.1.86, 1.3.1.-). Catalysed by fatty acid synthase subunit beta, fungi type: LMH87_006937; mitochondrial enoyl-[acyl-carrier protein] reductase / trans-2-enoyl-CoA reductase: LMH87_002240.
9) Hexanoyl-[acp] + Malonyl-[acyl-carrier protein] <=> 3-Oxooctanoyl-[acp]. Hexanoyl-[acp] + Malonyl-[acyl-carrier protein] <=> 3-Oxooctanoyl-[acp] + CO2 + Acyl-carrier protein (R04957, EC 2.3.1.179, 2.3.1.86). Catalysed by fatty acid synthase subunit alpha, fungi type: LMH87_006936; 3-oxoacyl-[acyl-carrier-protein] synthase II: LMH87_003567.
10) 3-Oxooctanoyl-[acp] <=> (3R)-3-Hydroxyoctanoyl-[acyl-carrier protein]. (3R)-3-Hydroxyoctanoyl-[acyl-carrier protein] + NADP+ <=> 3-Oxooctanoyl-[acp] + NADPH + H+ (R04536, EC 1.1.1.100, 2.3.1.86, 1.1.1.-). Catalysed by 3-oxoacyl-[acyl-carrier protein] reductase: LMH87_001153, LMH87_003394, LMH87_004478; fatty acid synthase subunit alpha, fungi type: LMH87_006936; carbonyl reductase 4 / 3-oxoacyl-[acyl-carrier protein] reductase beta subunit: LMH87_000459.
11) (3R)-3-Hydroxyoctanoyl-[acyl-carrier protein] <=> trans-Oct-2-enoyl-[acp]. (3R)-3-Hydroxyoctanoyl-[acyl-carrier protein] <=> trans-Oct-2-enoyl-[acp] + H2O (R04537, EC 2.3.1.86). Catalysed by fatty acid synthase subunit beta, fungi type: LMH87_006937.
12) trans-Oct-2-enoyl-[acp] <=> Octanoyl-[acp]. Octanoyl-[acp] + NADP+ <=> trans-Oct-2-enoyl-[acp] + NADPH + H+ (R04959, EC 2.3.1.86, 1.3.1.-). Catalysed by fatty acid synthase subunit beta, fungi type: LMH87_006937; mitochondrial enoyl-[acyl-carrier protein] reductase / trans-2-enoyl-CoA reductase: LMH87_002240.
13) Octanoyl-[acp] + Malonyl-[acyl-carrier protein] <=> 3-Oxodecanoyl-[acp]. Octanoyl-[acp] + Malonyl-[acyl-carrier protein] <=> 3-Oxodecanoyl-[acp] + CO2 + Acyl-carrier protein (R04960, EC 2.3.1.179, 2.3.1.86). Catalysed by fatty acid synthase subunit alpha, fungi type: LMH87_006936; 3-oxoacyl-[acyl-carrier-protein] synthase II: LMH87_003567.
14) 3-Oxodecanoyl-[acp] <=> (3R)-3-Hydroxydecanoyl-[acyl-carrier protein]. (3R)-3-Hydroxydecanoyl-[acyl-carrier protein] + NADP+ <=> 3-Oxodecanoyl-[acp] + NADPH (R04534, EC 1.1.1.100, 2.3.1.86, 1.1.1.-). Catalysed by 3-oxoacyl-[acyl-carrier protein] reductase: LMH87_001153, LMH87_003394, LMH87_004478; fatty acid synthase subunit alpha, fungi type: LMH87_006936; carbonyl reductase 4 / 3-oxoacyl-[acyl-carrier protein] reductase beta subunit: LMH87_000459.
15) (3R)-3-Hydroxydecanoyl-[acyl-carrier protein] <=> trans-Dec-2-enoyl-[acp]. (3R)-3-Hydroxydecanoyl-[acyl-carrier protein] <=> trans-Dec-2-enoyl-[acp] + H2O (R04535, EC 2.3.1.86). Catalysed by fatty acid synthase subunit beta, fungi type: LMH87_006937.
16) trans-Dec-2-enoyl-[acp] <=> Decanoyl-[acp]. Decanoyl-[acp] + NADP+ <=> trans-Dec-2-enoyl-[acp] + NADPH + H+ (R04962, EC 2.3.1.86, 1.3.1.-). Catalysed by fatty acid synthase subunit beta, fungi type: LMH87_006937; mitochondrial enoyl-[acyl-carrier protein] reductase / trans-2-enoyl-CoA reductase: LMH87_002240.
17) Decanoyl-[acp] + Malonyl-[acyl-carrier protein] <=> 3-Oxododecanoyl-[acp]. Decanoyl-[acp] + Malonyl-[acyl-carrier protein] <=> 3-Oxododecanoyl-[acp] + CO2 + Acyl-carrier protein (R04963, EC 2.3.1.179, 2.3.1.86). Catalysed by fatty acid synthase subunit alpha, fungi type: LMH87_006936; 3-oxoacyl-[acyl-carrier-protein] synthase II: LMH87_003567.
18) 3-Oxododecanoyl-[acp] <=> (3R)-3-Hydroxydodecanoyl-[acyl-carrier protein]. (3R)-3-Hydroxydodecanoyl-[acyl-carrier protein] + NADP+ <=> 3-Oxododecanoyl-[acp] + NADPH + H+ (R04964, EC 1.1.1.100, 2.3.1.86, 1.1.1.-). Catalysed by 3-oxoacyl-[acyl-carrier protein] reductase: LMH87_001153, LMH87_003394, LMH87_004478; fatty acid synthase subunit alpha, fungi type: LMH87_006936; carbonyl reductase 4 / 3-oxoacyl-[acyl-carrier protein] reductase beta subunit: LMH87_000459.
19) (3R)-3-Hydroxydodecanoyl-[acyl-carrier protein] <=> trans-Dodec-2-enoyl-[acp]. (3R)-3-Hydroxydodecanoyl-[acyl-carrier protein] <=> trans-Dodec-2-enoyl-[acp] + H2O (R04965, EC 2.3.1.86). Catalysed by fatty acid synthase subunit beta, fungi type: LMH87_006937.
20) trans-Dodec-2-enoyl-[acp] <=> Dodecanoyl-[acyl-carrier protein]. Dodecanoyl-[acyl-carrier protein] + NADP+ <=> trans-Dodec-2-enoyl-[acp] + NADPH + H+ (R04725, EC 2.3.1.86, 1.3.1.-). Catalysed by fatty acid synthase subunit beta, fungi type: LMH87_006937; mitochondrial enoyl-[acyl-carrier protein] reductase / trans-2-enoyl-CoA reductase: LMH87_002240.
21) Dodecanoyl-[acyl-carrier protein] + Malonyl-[acyl-carrier protein] <=> 3-Oxotetradecanoyl-[acp]. Dodecanoyl-[acyl-carrier protein] + Malonyl-[acyl-carrier protein] <=> 3-Oxotetradecanoyl-[acp] + CO2 + Acyl-carrier protein (R04726, EC 2.3.1.179, 2.3.1.86). Catalysed by fatty acid synthase subunit alpha, fungi type: LMH87_006936; 3-oxoacyl-[acyl-carrier-protein] synthase II: LMH87_003567.
22) 3-Oxotetradecanoyl-[acp] <=> (3R)-3-Hydroxytetradecanoyl-[acyl-carrier protein]. (3R)-3-Hydroxytetradecanoyl-[acyl-carrier protein] + NADP+ <=> 3-Oxotetradecanoyl-[acp] + NADPH + H+ (R04566, EC 1.1.1.100, 2.3.1.86, 1.1.1.-). Catalysed by 3-oxoacyl-[acyl-carrier protein] reductase: LMH87_001153, LMH87_003394, LMH87_004478; fatty acid synthase subunit alpha, fungi type: LMH87_006936; carbonyl reductase 4 / 3-oxoacyl-[acyl-carrier protein] reductase beta subunit: LMH87_000459.
23) (3R)-3-Hydroxytetradecanoyl-[acyl-carrier protein] <=> trans-Tetradec-2-enoyl-[acp]. (3R)-3-Hydroxytetradecanoyl-[acyl-carrier protein] <=> trans-Tetradec-2-enoyl-[acp] + H2O (R04568, EC 2.3.1.86). Catalysed by fatty acid synthase subunit beta, fungi type: LMH87_006937.
24) trans-Tetradec-2-enoyl-[acp] <=> Tetradecanoyl-[acp]. Tetradecanoyl-[acp] + NADP+ <=> trans-Tetradec-2-enoyl-[acp] + NADPH + H+ (R04967, EC 2.3.1.86, 1.3.1.-). Catalysed by fatty acid synthase subunit beta, fungi type: LMH87_006937; mitochondrial enoyl-[acyl-carrier protein] reductase / trans-2-enoyl-CoA reductase: LMH87_002240.
25) Tetradecanoyl-[acp] + Malonyl-[acyl-carrier protein] <=> 3-Oxohexadecanoyl-[acp]. Tetradecanoyl-[acp] + Malonyl-[acyl-carrier protein] <=> 3-Oxohexadecanoyl-[acp] + CO2 + Acyl-carrier protein (R04968, EC 2.3.1.179, 2.3.1.86). Catalysed by fatty acid synthase subunit alpha, fungi type: LMH87_006936; 3-oxoacyl-[acyl-carrier-protein] synthase II: LMH87_003567.
26) 3-Oxohexadecanoyl-[acp] <=> (3R)-3-Hydroxypalmitoyl-[acyl-carrier protein]. (3R)-3-Hydroxypalmitoyl-[acyl-carrier protein] + NADP+ <=> 3-Oxohexadecanoyl-[acp] + NADPH + H+ (R04543, EC 1.1.1.100, 2.3.1.86, 1.1.1.-). Catalysed by 3-oxoacyl-[acyl-carrier protein] reductase: LMH87_001153, LMH87_003394, LMH87_004478; fatty acid synthase subunit alpha, fungi type: LMH87_006936; carbonyl reductase 4 / 3-oxoacyl-[acyl-carrier protein] reductase beta subunit: LMH87_000459.
27) (3R)-3-Hydroxypalmitoyl-[acyl-carrier protein] <=> trans-Hexadec-2-enoyl-[acp]. (3R)-3-Hydroxypalmitoyl-[acyl-carrier protein] <=> trans-Hexadec-2-enoyl-[acp] + H2O (R04544, EC 2.3.1.86). Catalysed by fatty acid synthase subunit beta, fungi type: LMH87_006937.
28) trans-Hexadec-2-enoyl-[acp] <=> Hexadecanoyl-[acp]. Hexadecanoyl-[acp] + NADP+ <=> trans-Hexadec-2-enoyl-[acp] + NADPH + H+ (R04970, EC 2.3.1.86, 1.3.1.-). Catalysed by fatty acid synthase subunit beta, fungi type: LMH87_006937; mitochondrial enoyl-[acyl-carrier protein] reductase / trans-2-enoyl-CoA reductase: LMH87_002240.

Reaction sequence 2
1) Palmitoyl-CoA <=> trans-Hexadec-2-enoyl-CoA. Palmitoyl-CoA + FAD <=> trans-Hexadec-2-enoyl-CoA + FADH2 (R01279, EC 1.3.3.6, 1.3.8.7). Catalysed by acyl-CoA oxidase: LMH87_001135; acyl-CoA dehydrogenase: LMH87_002699, LMH87_011150.
2) trans-Hexadec-2-enoyl-CoA <=> (S)-3-Hydroxyhexadecanoyl-CoA. (S)-3-Hydroxyhexadecanoyl-CoA <=> trans-Hexadec-2-enoyl-CoA + H2O (R04738, EC 4.2.1.17). Catalysed by enoyl-CoA hydratase: LMH87_003437, LMH87_004149.
3) (S)-3-Hydroxyhexadecanoyl-CoA <=> 3-Oxopalmitoyl-CoA. (S)-3-Hydroxyhexadecanoyl-CoA + NAD+ <=> 3-Oxopalmitoyl-CoA + NADH + H+ (R04737, EC 1.1.1.35). Catalysed by 3-hydroxyacyl-CoA dehydrogenase: LMH87_001851.
4) 3-Oxopalmitoyl-CoA <=> Tetradecanoyl-CoA + Acetyl-CoA. Tetradecanoyl-CoA + Acetyl-CoA <=> CoA + 3-Oxopalmitoyl-CoA (R03991, EC 2.3.1.16). Catalysed by acetyl-CoA acyltransferase 1: LMH87_003465, LMH87_011300.
5) Tetradecanoyl-CoA <=> trans-Tetradec-2-enoyl-CoA. Tetradecanoyl-CoA + FAD <=> trans-Tetradec-2-enoyl-CoA + FADH2 (R03990, EC 1.3.3.6, 1.3.8.7). Catalysed by acyl-CoA oxidase: LMH87_001135; acyl-CoA dehydrogenase: LMH87_002699, LMH87_011150.
6) trans-Tetradec-2-enoyl-CoA <=> (S)-3-Hydroxytetradecanoyl-CoA. (S)-3-Hydroxytetradecanoyl-CoA <=> trans-Tetradec-2-enoyl-CoA + H2O (R04740, EC 4.2.1.17). Catalysed by enoyl-CoA hydratase: LMH87_003437, LMH87_004149.
7) (S)-3-Hydroxytetradecanoyl-CoA <=> 3-Oxotetradecanoyl-CoA. (S)-3-Hydroxytetradecanoyl-CoA + NAD+ <=> 3-Oxotetradecanoyl-CoA + NADH (R04739, EC 1.1.1.35). Catalysed by 3-hydroxyacyl-CoA dehydrogenase: LMH87_001851.
8) 3-Oxotetradecanoyl-CoA <=> Lauroyl-CoA + Acetyl-CoA. Lauroyl-CoA + Acetyl-CoA <=> CoA + 3-Oxotetradecanoyl-CoA (R03858, EC 2.3.1.16). Catalysed by acetyl-CoA acyltransferase 1: LMH87_003465, LMH87_011300.
9) Lauroyl-CoA <=> 2-trans-Dodecenoyl-CoA. Lauroyl-CoA + FAD <=> 2-trans-Dodecenoyl-CoA + FADH2 (R03857, EC 1.3.3.6, 1.3.8.7). Catalysed by acyl-CoA oxidase: LMH87_001135; acyl-CoA dehydrogenase: LMH87_002699, LMH87_011150.
10) 2-trans-Dodecenoyl-CoA <=> (S)-3-Hydroxydodecanoyl-CoA. (S)-3-Hydroxydodecanoyl-CoA <=> 2-trans-Dodecenoyl-CoA + H2O (R04170, EC 4.2.1.17). Catalysed by enoyl-CoA hydratase: LMH87_003437, LMH87_004149.
11) (S)-3-Hydroxydodecanoyl-CoA <=> 3-Oxododecanoyl-CoA. (S)-3-Hydroxydodecanoyl-CoA + NAD+ <=> 3-Oxododecanoyl-CoA + NADH + H+ (R04741, EC 1.1.1.35). Catalysed by 3-hydroxyacyl-CoA dehydrogenase: LMH87_001851.
12) 3-Oxododecanoyl-CoA <=> Decanoyl-CoA + Acetyl-CoA. Decanoyl-CoA + Acetyl-CoA <=> CoA + 3-Oxododecanoyl-CoA (R04742, EC 2.3.1.16). Catalysed by acetyl-CoA acyltransferase 1: LMH87_003465, LMH87_011300.
13) Decanoyl-CoA <=> trans-Dec-2-enoyl-CoA. Decanoyl-CoA + FAD <=> trans-Dec-2-enoyl-CoA + FADH2 (R04754, EC 1.3.3.6, 1.3.8.7). Catalysed by acyl-CoA oxidase: LMH87_001135; acyl-CoA dehydrogenase: LMH87_002699, LMH87_011150.
14) trans-Dec-2-enoyl-CoA <=> (S)-Hydroxydecanoyl-CoA. (S)-Hydroxydecanoyl-CoA <=> trans-Dec-2-enoyl-CoA + H2O (R04744, EC 4.2.1.17). Catalysed by enoyl-CoA hydratase: LMH87_003437, LMH87_004149.
15) (S)-Hydroxydecanoyl-CoA <=> 3-Oxodecanoyl-CoA. (S)-Hydroxydecanoyl-CoA + NAD+ <=> 3-Oxodecanoyl-CoA + NADH + H+ (R04743, EC 1.1.1.35). Catalysed by 3-hydroxyacyl-CoA dehydrogenase: LMH87_001851.
16) 3-Oxodecanoyl-CoA <=> Octanoyl-CoA + Acetyl-CoA. Octanoyl-CoA + Acetyl-CoA <=> CoA + 3-Oxodecanoyl-CoA (R03778, EC 2.3.1.16). Catalysed by acetyl-CoA acyltransferase 1: LMH87_003465, LMH87_011300.
17) Octanoyl-CoA <=> trans-Oct-2-enoyl-CoA. Octanoyl-CoA + FAD <=> trans-Oct-2-enoyl-CoA + FADH2 (R03777, EC 1.3.3.6, 1.3.8.7). Catalysed by acyl-CoA oxidase: LMH87_001135; acyl-CoA dehydrogenase: LMH87_002699, LMH87_011150.
18) trans-Oct-2-enoyl-CoA <=> (S)-3-Hydroxyoctanoyl-CoA. (S)-3-Hydroxyoctanoyl-CoA <=> trans-Oct-2-enoyl-CoA + H2O (R04746, EC 4.2.1.17). Catalysed by enoyl-CoA hydratase: LMH87_003437, LMH87_004149.
19) (S)-3-Hydroxyoctanoyl-CoA <=> 3-Oxooctanoyl-CoA. (S)-3-Hydroxyoctanoyl-CoA + NAD+ <=> 3-Oxooctanoyl-CoA + NADH + H+ (R04745, EC 1.1.1.35). Catalysed by 3-hydroxyacyl-CoA dehydrogenase: LMH87_001851.
20) 3-Oxooctanoyl-CoA <=> Hexanoyl-CoA + Acetyl-CoA. Hexanoyl-CoA + Acetyl-CoA <=> CoA + 3-Oxooctanoyl-CoA (R04747, EC 2.3.1.16). Catalysed by acetyl-CoA acyltransferase 1: LMH87_003465, LMH87_011300.
21) Hexanoyl-CoA <=> trans-Hex-2-enoyl-CoA. Hexanoyl-CoA + FAD <=> trans-Hex-2-enoyl-CoA + FADH2 (R04751, EC 1.3.3.6, 1.3.8.5, 1.3.8.7). Catalysed by acyl-CoA oxidase: LMH87_001135; acyl-CoA dehydrogenase: LMH87_002699, LMH87_011150; short-chain 2-methylacyl-CoA dehydrogenase: LMH87_012253.
22) trans-Hex-2-enoyl-CoA <=> (S)-Hydroxyhexanoyl-CoA. (S)-Hydroxyhexanoyl-CoA <=> trans-Hex-2-enoyl-CoA + H2O (R04749, EC 4.2.1.17). Catalysed by enoyl-CoA hydratase: LMH87_003437, LMH87_004149.
23) (S)-Hydroxyhexanoyl-CoA <=> 3-Oxohexanoyl-CoA. (S)-Hydroxyhexanoyl-CoA + NAD+ <=> 3-Oxohexanoyl-CoA + NADH + H+ (R04748, EC 1.1.1.35). Catalysed by 3-hydroxyacyl-CoA dehydrogenase: LMH87_001851.
24) 3-Oxohexanoyl-CoA <=> Butanoyl-CoA + Acetyl-CoA. Acetyl-CoA + Butanoyl-CoA <=> CoA + 3-Oxohexanoyl-CoA (R01177, EC 2.3.1.16, 2.3.1.9). Catalysed by acetyl-CoA C-acetyltransferase: LMH87_006188, LMH87_006821; acetyl-CoA acyltransferase 1: LMH87_003465, LMH87_011300.
25) Butanoyl-CoA <=> Crotonoyl-CoA. Butanoyl-CoA + FAD <=> FADH2 + Crotonoyl-CoA (R01175, EC 1.3.3.6, 1.3.8.7). Catalysed by acyl-CoA oxidase: LMH87_001135; acyl-CoA dehydrogenase: LMH87_002699, LMH87_011150; short-chain 2-methylacyl-CoA dehydrogenase: LMH87_012253.
26) Crotonoyl-CoA <=> (S)-3-Hydroxybutanoyl-CoA. (S)-3-Hydroxybutanoyl-CoA <=> Crotonoyl-CoA + H2O (R03026, EC 4.2.1.17). Catalysed by enoyl-CoA hydratase: LMH87_003437, LMH87_004149.
27) (S)-3-Hydroxybutanoyl-CoA <=> Acetoacetyl-CoA. (S)-3-Hydroxybutanoyl-CoA + NAD+ <=> Acetoacetyl-CoA + NADH + H+ (R01975, EC 1.1.1.35). Catalysed by 3-hydroxyacyl-CoA dehydrogenase: LMH87_001851.
28) Acetoacetyl-CoA <=> Acetyl-CoA. 2 Acetyl-CoA <=> CoA + Acetoacetyl-CoA (R00238, EC 2.3.1.16, 2.3.1.9). Catalysed by acetyl-CoA C-acetyltransferase: LMH87_006188, LMH87_006821; acetyl-CoA acyltransferase 1: LMH87_003465, LMH87_011300.

Reaction sequence 3
1) trans,trans-Farnesyl diphosphate <=> Presqualene diphosphate. 2 trans,trans-Farnesyl diphosphate <=> Diphosphate + Presqualene diphosphate (R00702, EC 2.5.1.21). Catalysed by farnesyl-diphosphate farnesyltransferase: LMH87_006796.
2) Presqualene diphosphate <=> Squalene. Presqualene diphosphate + NADPH + H+ <=> Diphosphate + Squalene + NADP+ (R02872, EC 2.5.1.21). Catalysed by farnesyl-diphosphate farnesyltransferase: LMH87_006796.
3) Squalene <=> (S)-2,3-Epoxysqualene. Squalene + Oxygen + [Reduced NADPH---hemoprotein reductase] <=> (S)-2,3-Epoxysqualene + [Oxidized NADPH---hemoprotein reductase] + H2O (R02874, EC 1.14.14.17). Catalysed by squalene monooxygenase: LMH87_010514.
4) (S)-2,3-Epoxysqualene <=> Lanosterol (R03199, EC 5.4.99.7). Catalysed by lanosterol synthase: LMH87_002893.
5) Lanosterol <=> 4,4-Dimethyl-5alpha-cholesta-8,14,24-trien-3beta-ol. Lanosterol + 3 [Reduced NADPH---hemoprotein reductase] + 3 Oxygen <=> 4,4-Dimethyl-5alpha-cholesta-8,14,24-trien-3beta-ol + Formate + 3 [Oxidized NADPH---hemoprotein reductase] + 4 H2O (R05640, EC 1.14.14.154). Catalysed by sterol 14alpha-demethylase: LMH87_001019, LMH87_005964.
6) 4,4-Dimethyl-5alpha-cholesta-8,14,24-trien-3beta-ol <=> 14-Demethyllanosterol. 14-Demethyllanosterol + NADP+ <=> 4,4-Dimethyl-5alpha-cholesta-8,14,24-trien-3beta-ol + NADPH + H+ (R05639, EC 1.3.1.70). Catalysed by Delta14-sterol reductase: LMH87_002210, LMH87_008941.
7) 14-Demethyllanosterol <=> 4alpha-Methylzymosterol-4-carboxylate. 14-Demethyllanosterol + 6 Ferrocytochrome b5 + 3 Oxygen + 6 H+ <=> 4alpha-Methylzymosterol-4-carboxylate + 6 Ferricytochrome b5 + 4 H2O (R07509, EC 1.14.18.9). Catalysed by methylsterol monooxygenase: LMH87_006330.
8) 4alpha-Methylzymosterol-4-carboxylate <=> 3-Keto-4-methylzymosterol. 4alpha-Methylzymosterol-4-carboxylate + NADP+ <=> 3-Keto-4-methylzymosterol + NADPH + H+ + CO2 (R07494, EC 1.1.1.170). Catalysed by sterol-4alpha-carboxylate 3-dehydrogenase (decarboxylating): LMH87_011503.
9) 3-Keto-4-methylzymosterol <=> 4alpha-Methylzymosterol. 3-Keto-4-methylzymosterol + NADPH + H+ <=> 4alpha-Methylzymosterol + NADP+ (R07495, EC 1.1.1.270). Catalysed by 3-keto steroid reductase: LMH87_010992.
10) 4alpha-Methylzymosterol <=> 4alpha-Carboxy-5alpha-cholesta-8,24-dien-3beta-ol. 4alpha-Methylzymosterol + 6 Ferrocytochrome b5 + 3 Oxygen + 6 H+ <=> 4alpha-Carboxy-5alpha-cholesta-8,24-dien-3beta-ol + 6 Ferricytochrome b5 + 4 H2O (R12403, EC 1.14.18.9). Catalysed by methylsterol monooxygenase: LMH87_006330.
11) 4alpha-Carboxy-5alpha-cholesta-8,24-dien-3beta-ol <=> Zymosterone. 4alpha-Carboxy-5alpha-cholesta-8,24-dien-3beta-ol + NADP+ <=> Zymosterone + NADPH + H+ + CO2 (R12404, EC 1.1.1.170). Catalysed by sterol-4alpha-carboxylate 3-dehydrogenase (decarboxylating): LMH87_011503.
12) Zymosterone <=> Zymosterol. Zymosterone + NADPH + H+ <=> Zymosterol + NADP+ (R12405, EC 1.1.1.270). Catalysed by 3-keto steroid reductase: LMH87_010992.
13) Zymosterol <=> Fecosterol. S-Adenosyl-L-methionine + Zymosterol <=> S-Adenosyl-L-homocysteine + Fecosterol (R04427, EC 2.1.1.41). Catalysed by sterol 24-C-methyltransferase: LMH87_001661, LMH87_006959, LMH87_009165.
14) Fecosterol <=> Episterol (R07497). Catalysed by C-8 sterol isomerase: LMH87_002714.
15) Episterol <=> 5-Dehydroepisterol. Episterol + 2 Ferrocytochrome b5 + Oxygen + 2 H+ <=> 5-Dehydroepisterol + 2 Ferricytochrome b5 + 2 H2O (R07491, EC 1.14.19.20). Catalysed by Delta7-sterol 5-desaturase: LMH87_003602.
16) 5-Dehydroepisterol <=> Ergosta-5,7,22,24(28)-tetraen-3beta-ol. 5-Dehydroepisterol + NADPH + H+ + Oxygen <=> Ergosta-5,7,22,24(28)-tetraen-3beta-ol + NADP+ + 2 H2O (R07506, EC 1.14.19.41). Catalysed by sterol 22-desaturase: LMH87_000586, LMH87_006973.
17) Ergosta-5,7,22,24(28)-tetraen-3beta-ol <=> Ergosterol. Ergosterol + NADP+ <=> Ergosta-5,7,22,24(28)-tetraen-3beta-ol + NADPH + H+ (R05641, EC 1.3.1.71). Catalysed by Delta24(24(1))-sterol reductase: LMH87_000843.
18) Ergosterol <=> Vitamin D2. Ergosterol + hn <=> Vitamin D2 (R03677). Non-enzymatic.

Reaction sequence 4
1) Dolichyl phosphate <=> N-Acetyl-D-glucosaminyldiphosphodolichol. UDP-N-acetyl-alpha-D-glucosamine + Dolichyl phosphate <=> UMP + N-Acetyl-D-glucosaminyldiphosphodolichol (R05969, EC 2.7.8.15). Catalysed by UDP-N-acetylglucosamine--dolichyl-phosphate N-acetylglucosaminephosphotransferase: LMH87_006427.
2) N-Acetyl-D-glucosaminyldiphosphodolichol <=> N,N'-Chitobiosyldiphosphodolichol. UDP-N-acetyl-D-glucosamine + N-Acetyl-D-glucosaminyldiphosphodolichol <=> UDP + N,N'-Chitobiosyldiphosphodolichol (R05970, EC 2.4.1.141). Catalysed by beta-1,4-N-acetylglucosaminyltransferase: LMH87_004766; beta-1,4-N-acetylglucosaminyltransferase: LMH87_003238.
3) N,N'-Chitobiosyldiphosphodolichol <=> (GlcNAc)2 (Man)1 (PP-Dol)1. GDP-D-mannose + N,N'-Chitobiosyldiphosphodolichol <=> GDP + G00003 (R05972, EC 2.4.1.142). Catalysed by beta-1,4-mannosyltransferase: LMH87_006386.
4) (GlcNAc)2 (Man)1 (PP-Dol)1 <=> (GlcNAc)2 (Man)2 (PP-Dol)1. GDP-D-mannose + G00003 <=> GDP + G00004 (R05973, EC 2.4.1.132). Catalysed by alpha-1,3/alpha-1,6-mannosyltransferase: LMH87_003228.
5) (GlcNAc)2 (Man)2 (PP-Dol)1 <=> (GlcNAc)2 (Man)3 (PP-Dol)1. GDP-D-mannose + G00004 <=> GDP + G00005 (R06238, EC 2.4.1.257). Catalysed by alpha-1,3/alpha-1,6-mannosyltransferase: LMH87_003228.
6) (GlcNAc)2 (Man)3 (PP-Dol)1 <=> (GlcNAc)2 (Man)4 (PP-Dol)1. G00005 + GDP-D-mannose <=> G10526 + GDP (R06127, EC 2.4.1.131). Catalysed by alpha-1,2-mannosyltransferase: LMH87_008606.
7) (GlcNAc)2 (Man)4 (PP-Dol)1 <=> (GlcNAc)2 (Man)5 (PP-Dol)1. G10526 + GDP-D-mannose <=> G00006 + GDP (R06128, EC 2.4.1.131). Catalysed by alpha-1,2-mannosyltransferase: LMH87_008606.
8) (GlcNAc)2 (Man)5 (PP-Dol)1 <=> (GlcNAc)2 (Man)6 (PP-Dol)1. Dolichyl phosphate D-mannose + G00006 <=> Dolichyl phosphate + G10595 (R06258, EC 2.4.1.258). Catalysed by alpha-1,3-mannosyltransferase: LMH87_012271.
9) (GlcNAc)2 (Man)6 (PP-Dol)1 <=> (GlcNAc)2 (Man)7 (PP-Dol)1. Dolichyl phosphate D-mannose + G10595 <=> Dolichyl phosphate + G10596 (R06259, EC 2.4.1.259). Catalysed by alpha-1,2-mannosyltransferase: LMH87_010237.
10) (GlcNAc)2 (Man)7 (PP-Dol)1 <=> (GlcNAc)2 (Man)8 (PP-Dol)1. Dolichyl phosphate D-mannose + G10596 <=> Dolichyl phosphate + G10597 (R06260, EC 2.4.1.260). Catalysed by alpha-1,6-mannosyltransferase: LMH87_011648.
11) (GlcNAc)2 (Man)8 (PP-Dol)1 <=> (GlcNAc)2 (Man)9 (PP-Dol)1. Dolichyl phosphate D-mannose + G10597 <=> Dolichyl phosphate + G00007 (R06261, EC 2.4.1.261). Catalysed by alpha-1,2-mannosyltransferase: LMH87_010237.
12) From the substrate of step 1: Dolichyl phosphate <=> Dolichyl beta-D-glucosyl phosphate. UDP-glucose + Dolichyl phosphate <=> UDP + Dolichyl beta-D-glucosyl phosphate (R01005, EC 2.4.1.117). Catalysed by dolichyl-phosphate beta-glucosyltransferase: LMH87_010513.
13) Dolichyl beta-D-glucosyl phosphate + (GlcNAc)2 (Man)9 (PP-Dol)1 <=> (Glc)1 (GlcNAc)2 (Man)9 (PP-Dol)1. Dolichyl D-glucosyl phosphate + G00007 <=> Dolichyl phosphate + G10598 (R06262, EC 2.4.1.267). Catalysed by alpha-1,3-glucosyltransferase: LMH87_012200.
14) (Glc)1 (GlcNAc)2 (Man)9 (PP-Dol)1 <=> (Glc)2 (GlcNAc)2 (Man)9 (PP-Dol)1. Dolichyl D-glucosyl phosphate + G10598 <=> Dolichyl phosphate + G10599 (R06263, EC 2.4.1.265). Catalysed by alpha-1,3-glucosyltransferase: LMH87_003309.
15) (Glc)2 (GlcNAc)2 (Man)9 (PP-Dol)1 <=> (Glc)3 (GlcNAc)2 (Man)9 (PP-Dol)1. Dolichyl D-glucosyl phosphate + G10599 <=> Dolichyl phosphate + G00008 (R06264, EC 2.4.1.256). Catalysed by alpha-1,2-glucosyltransferase: LMH87_012260.

Reaction sequence 5
1) Acetyl-CoA + Oxaloacetate <=> Citrate. Citrate + CoA <=> Acetyl-CoA + H2O + Oxaloacetate (R00351, EC 2.3.3.1, 2.3.3.5). Catalysed by citrate synthase: LMH87_002547, LMH87_009611; 2-methylcitrate synthase: LMH87_008060.
2) Citrate <=> Isocitrate. Citrate <=> cis-Aconitate + H2O (R01325, EC 4.2.1.3). Catalysed by aconitate hydratase: LMH87_005770. Then: Isocitrate <=> cis-Aconitate + H2O (R01900, EC 4.2.1.3). Catalysed by aconitate hydratase: LMH87_005770. Alternatively: Citrate <=> Isocitrate (R01324, EC 4.2.1.3). Catalysed by aconitate hydratase: LMH87_005770.
3) Isocitrate <=> 2-Oxoglutarate. Isocitrate + NADP+ <=> Oxalosuccinate + NADPH + H+ (R01899, EC 1.1.1.42). Catalysed by isocitrate dehydrogenase: LMH87_000220. Then: Oxalosuccinate <=> 2-Oxoglutarate + CO2 (R00268, EC 1.1.1.42). Catalysed by isocitrate dehydrogenase: LMH87_000220. Alternatively: Isocitrate + NADP+ <=> 2-Oxoglutarate + CO2 + NADPH + H+ (R00267, EC 1.1.1.42). Catalysed by isocitrate dehydrogenase: LMH87_000220. Alternatively: Isocitrate + NAD+ <=> 2-Oxoglutarate + CO2 + NADH + H+ (R00709, EC 1.1.1.41). Catalysed by isocitrate dehydrogenase (NAD+): LMH87_006431, LMH87_010277.
4) 2-Oxoglutarate + Enzyme N6-(lipoyl)lysine => [Dihydrolipoyllysine-residue succinyltransferase] S-succinyldihydrolipoyllysine. 2-Oxoglutarate + Thiamin diphosphate <=> 3-Carboxy-1-hydroxypropyl-ThPP + CO2 (R00621, EC 1.2.4.2). Catalysed by 2-oxoglutarate dehydrogenase E1 component: LMH87_009766. Then: 3-Carboxy-1-hydroxypropyl-ThPP + Enzyme N6-(lipoyl)lysine <=> [Dihydrolipoyllysine-residue succinyltransferase] S-succinyldihydrolipoyllysine + Thiamin diphosphate (R03316, EC 1.2.4.2). Catalysed by 2-oxoglutarate dehydrogenase E1 component: LMH87_009766. Alternatively: 2-Oxoglutarate + Enzyme N6-(lipoyl)lysine <=> [Dihydrolipoyllysine-residue succinyltransferase] S-succinyldihydrolipoyllysine + CO2 (R01700, EC 1.2.4.2). Catalysed by 2-oxoglutarate dehydrogenase E1 component: LMH87_009766.
5) [Dihydrolipoyllysine-residue succinyltransferase] S-succinyldihydrolipoyllysine => Succinyl-CoA + Enzyme N6-(dihydrolipoyl)lysine. Succinyl-CoA + Enzyme N6-(dihydrolipoyl)lysine <=> CoA + [Dihydrolipoyllysine-residue succinyltransferase] S-succinyldihydrolipoyllysine (R02570, EC 2.3.1.61). Catalysed by 2-oxoglutarate dehydrogenase E2 component (dihydrolipoamide succinyltransferase): LMH87_005786.
6) Enzyme N6-(dihydrolipoyl)lysine <=> Enzyme N6-(lipoyl)lysine. Enzyme N6-(dihydrolipoyl)lysine + NAD+ <=> Enzyme N6-(lipoyl)lysine + NADH + H+ (R07618, EC 1.8.1.4). Catalysed by dihydrolipoyl dehydrogenase: LMH87_005806.
7) Succinyl-CoA <=> Succinate. GTP + Succinate + CoA <=> GDP + Orthophosphate + Succinyl-CoA (R00432, EC 6.2.1.4). Catalysed by succinyl-CoA synthetase alpha subunit: LMH87_007362, LMH87_008141; succinyl-CoA synthetase beta subunit: LMH87_008134, LMH87_009351. Alternatively: ITP + Succinate + CoA <=> IDP + Orthophosphate + Succinyl-CoA (R00727, EC 6.2.1.4). Catalysed by succinyl-CoA synthetase alpha subunit: LMH87_007362, LMH87_008141; succinyl-CoA synthetase beta subunit: LMH87_008134, LMH87_009351.
8) Succinate <=> Fumarate. Quinone + Succinate <=> Hydroquinone + Fumarate (R02164, EC 1.3.5.1). Catalysed by succinate dehydrogenase (ubiquinone) flavoprotein subunit: LMH87_003866; succinate dehydrogenase (ubiquinone) iron-sulfur subunit: LMH87_012211; succinate dehydrogenase (ubiquinone) cytochrome b560 subunit: LMH87_007938; succinate dehydrogenase (ubiquinone) membrane anchor subunit: LMH87_006507.
9) Fumarate <=> (S)-Malate. (S)-Malate <=> Fumarate + H2O (R01082, EC 4.2.1.2). Catalysed by fumarate hydratase, class II: LMH87_002110.
10) (S)-Malate <=> Oxaloacetate. (S)-Malate + NAD+ <=> Oxaloacetate + NADH + H+ (R00342, EC 1.1.1.37). Catalysed by malate dehydrogenase: LMH87_008220, LMH87_011191.

Reaction sequence 6
1) beta-D-Glucose 6-phosphate <=> D-Glucono-1,5-lactone 6-phosphate. beta-D-Glucose 6-phosphate + NADP+ <=> D-Glucono-1,5-lactone 6-phosphate + NADPH + H+ (R02736, EC 1.1.1.363, 1.1.1.49). Catalysed by glucose-6-phosphate 1-dehydrogenase: LMH87_012121. Alternatively: beta-D-Glucose 6-phosphate + NAD+ <=> D-Glucono-1,5-lactone 6-phosphate + NADH + H+ (R10907, EC 1.1.1.363). Catalysed by glucose-6-phosphate 1-dehydrogenase: LMH87_012121.
2) D-Glucono-1,5-lactone 6-phosphate <=> 6-Phospho-D-gluconate. D-Glucono-1,5-lactone 6-phosphate + H2O <=> 6-Phospho-D-gluconate (R02035, EC 3.1.1.31). Catalysed by 6-phosphogluconolactonase: LMH87_000286.
3) 6-Phospho-D-gluconate <=> D-Ribulose 5-phosphate. 6-Phospho-D-gluconate + NADP+ <=> D-Ribulose 5-phosphate + CO2 + NADPH + H+ (R01528, EC 1.1.1.44). Catalysed by 6-phosphogluconate dehydrogenase: LMH87_007215. Alternatively: 6-Phospho-D-gluconate + NAD+ <=> D-Ribulose 5-phosphate + CO2 + NADH + H+ (R10221, EC 1.1.1.343). Catalysed by 6-phosphogluconate dehydrogenase: LMH87_007215.
4) D-Ribulose 5-phosphate <=> D-Xylulose 5-phosphate (R01529, EC 5.1.3.1). Catalysed by ribulose-phosphate 3-epimerase: LMH87_002894.
5) From the product of step 3: D-Ribulose 5-phosphate <=> D-Ribose 5-phosphate. D-Ribose 5-phosphate <=> D-Ribulose 5-phosphate (R01056, EC 5.3.1.6). Catalysed by ribose 5-phosphate isomerase A: LMH87_000705; ribose 5-phosphate isomerase B: LMH87_001273, LMH87_003446.
6) D-Ribose 5-phosphate + D-Xylulose 5-phosphate <=> Sedoheptulose 7-phosphate + D-Glyceraldehyde 3-phosphate. Sedoheptulose 7-phosphate + D-Glyceraldehyde 3-phosphate <=> D-Ribose 5-phosphate + D-Xylulose 5-phosphate (R01641, EC 2.2.1.1). Catalysed by transketolase: LMH87_000722.
7) Sedoheptulose 7-phosphate + D-Glyceraldehyde 3-phosphate <=> D-Erythrose 4-phosphate + D-Fructose 6-phosphate (R08575, EC 2.2.1.2). Catalysed by transaldolase: LMH87_002188, LMH87_009570.
8) D-Erythrose 4-phosphate + D-Xylulose 5-phosphate <=> D-Fructose 6-phosphate + D-Glyceraldehyde 3-phosphate. D-Fructose 6-phosphate + D-Glyceraldehyde 3-phosphate <=> D-Erythrose 4-phosphate + D-Xylulose 5-phosphate (R01067, EC 2.2.1.1). Catalysed by transketolase: LMH87_000722.
9) D-Fructose 6-phosphate <=> alpha-D-Glucose 6-phosphate. alpha-D-Glucose 6-phosphate <=> D-Fructose 6-phosphate (R13199, EC 5.3.1.9). Catalysed by glucose-6-phosphate isomerase: LMH87_010053.
10) alpha-D-Glucose 6-phosphate <=> beta-D-Glucose 6-phosphate (R02739, EC 5.1.3.15, 5.3.1.9). Catalysed by glucose-6-phosphate 1-epimerase: LMH87_005413; glucose-6-phosphate isomerase: LMH87_010053.

Reaction sequence 7
1) Pyruvate <=> (S)-2-Acetolactate. (S)-2-Acetolactate + CO2 <=> 2 Pyruvate (R00226, EC 2.2.1.6). Catalysed by acetolactate synthase I/II/III large subunit: LMH87_001082, LMH87_010304; acetolactate synthase I/III small subunit: LMH87_009640.
2) (S)-2-Acetolactate <=> 3-Hydroxy-3-methyl-2-oxobutanoic acid (R05071, EC 1.1.1.86). Catalysed by ketol-acid reductoisomerase: LMH87_004878.
3) 3-Hydroxy-3-methyl-2-oxobutanoic acid => (R)-2,3-Dihydroxy-3-methylbutanoate. (R)-2,3-Dihydroxy-3-methylbutanoate + NADP+ <=> 3-Hydroxy-3-methyl-2-oxobutanoic acid + NADPH + H+ (R04440, EC 1.1.1.86). Catalysed by ketol-acid reductoisomerase: LMH87_004878.
- Alternative to steps 2-3: (S)-2-Acetolactate => (R)-2,3-Dihydroxy-3-methylbutanoate. (R)-2,3-Dihydroxy-3-methylbutanoate + NADP+ <=> (S)-2-Acetolactate + NADPH + H+ (R04439, EC 1.1.1.86). Catalysed by ketol-acid reductoisomerase: LMH87_004878.
4) (R)-2,3-Dihydroxy-3-methylbutanoate <=> 3-Methyl-2-oxobutanoic acid. (R)-2,3-Dihydroxy-3-methylbutanoate <=> 3-Methyl-2-oxobutanoic acid + H2O (R04441, EC 4.2.1.9). Catalysed by dihydroxy-acid dehydratase: LMH87_003107, LMH87_007793.
5) 3-Methyl-2-oxobutanoic acid <=> L-Valine. L-Valine + 2-Oxoglutarate <=> 3-Methyl-2-oxobutanoic acid + L-Glutamate (R01214, EC 2.6.1.42). Catalysed by branched-chain amino acid aminotransferase: LMH87_000043, LMH87_006722, LMH87_009196, LMH87_010289.
6) New starting compound: 2-Oxobutanoate <=> (S)-2-Aceto-2-hydroxybutanoate. Pyruvate + 2-Oxobutanoate <=> (S)-2-Aceto-2-hydroxybutanoate + CO2 (R08648, EC 2.2.1.6). Catalysed by acetolactate synthase I/II/III large subunit: LMH87_001082, LMH87_010304; acetolactate synthase I/III small subunit: LMH87_009640.
7) (S)-2-Aceto-2-hydroxybutanoate <=> (R)-3-Hydroxy-3-methyl-2-oxopentanoate (R05069, EC 1.1.1.86). Catalysed by ketol-acid reductoisomerase: LMH87_004878.

Name of this pathway: Metabolic pathways - Akanthomyces muscarius
KEGG pathway amus01100
Class: Pathway map
